Path2Models BMID000000140538: Folate biosynthesis
Organism: Pediococcus pentosaceus (strain ATCC 25745 / 183-1w)
12 reactions and 6 genes.
The model assigns no subsystems; reactions are grouped by the KEGG pathway of their KEGG reaction, so a group may be only a fragment of its pathway. Arrows are two-way because the pipeline did not curate directions.

- H(+) + NADH(2-) + folate <=> dihydrofolate(2-) + NAD(+) in the intracellular. dihydrofolate:NAD+ oxidoreductase (EC 1.5.1.3), encoded by PEPE_RS05155.
- H(+) + NADH(2-) + dihydrofolate(2-) <=> (6S)-5,6,7,8-tetrahydrofolate + NAD(+) in the intracellular. 5,6,7,8-tetrahydrofolate:NAD+ oxidoreductase (EC 1.5.1.3), encoded by PEPE_RS05155.
- 2 H(+) + 2 NADH(2-) + folate <=> (6S)-5,6,7,8-tetrahydrofolate + 2 NAD(+) in the intracellular. 5,6,7,8-tetrahydrofolate:NAD+ oxidoreductase (EC 1.5.1.3), encoded by PEPE_RS05155.
- H(+) + dihydrofolate(2-) + NADPH <=> NADP(+) + (6S)-5,6,7,8-tetrahydrofolate in the intracellular. 5,6,7,8-tetrahydrofolate:NADP+ oxidoreductase (EC 1.5.1.3), encoded by PEPE_RS05155 or MetaCyc_GI4Y_1533_MONOMER or MetaCyc_GI4Y_1069_MONOMER.
- H(+) + NADPH + folate <=> dihydrofolate(2-) + NADP(+) in the intracellular. dihydrofolate:NADP+ oxidoreductase (EC 1.5.1.3), encoded by PEPE_RS05155.
- H(+) + dihydrofolate(2-) + ADP + phosphate <=> ATP + L-glutamate + 7,8-dihydropteroate in the intracellular. 7,8-dihydropteroate:L-glutamate ligase (ADP-forming) (EC 6.3.2.12, 6.3.2.17), encoded by PEPE_RS06250 or MetaCyc_GI4Y_1290_MONOMER.
- Tetrahydrofolyl-[Glu](n) + ATP + L-glutamate <=> Tetrahydrofolyl-[Glu](n) + ADP + phosphate in the intracellular. Tetrahydrofolyl-[Glu](n):L-glutamate gamma-ligase (ADP-forming) (EC 6.3.2.17), encoded by PEPE_RS06250.
- ATP + (6S)-5,6,7,8-tetrahydrofolate + L-glutamate <=> a tetrahydrofolate-glutamate + ADP + phosphate in the intracellular. Tetrahydrofolate:L-glutamate gamma-ligase (ADP-forming) (EC 6.3.2.17), encoded by PEPE_RS06250.
- chorismate(2-) + L-glutamine zwitterion <=> 4-amino-4-deoxychorismate(1-) + L-glutamate in the intracellular. chorismate:L-glutamine aminotransferase (EC 2.6.1.85), encoded by MetaCyc_GI4Y_1333_MONOMER.
- H(+) + pyruvate + 4-aminobenzoate <=> 4-amino-4-deoxychorismate(1-) in the intracellular. 4-amino-4-deoxychorismate pyruvate-lyase (EC 4.1.3.38), no gene assigned.
- 2 H(+) + 2 NADPH + folate <=> 2 NADP(+) + (6S)-5,6,7,8-tetrahydrofolate in the intracellular. 5,6,7,8-tetrahydrofolate:NADP+ oxidoreductase (EC 1.5.1.3), encoded by PEPE_RS05155.
- 3 H(+) + 7-cyano-7-deazaguanine + 2 NADPH <=> 7-ammoniomethyl-7-deazaguanine + 2 NADP(+) in the intracellular. 7-aminomethyl-7-carbaguanine:NADP+ oxidoreductase (EC 1.7.1.13), no gene assigned.

Genes: PEPE_RS05155, MetaCyc_GI4Y_1533_MONOMER, MetaCyc_GI4Y_1069_MONOMER, PEPE_RS06250, MetaCyc_GI4Y_1290_MONOMER, MetaCyc_GI4Y_1333_MONOMER